Cardiolipin Biosynthesis CL(i-12:0/13:0/a-13:0/i-16:0) (SMP0306043)

Organism: Mus musculus
Category: Metabolite Pathway / Metabolic

Summary
Cardiolipin (CL) is an important component of the inner mitochondrial membrane where it constitutes about 20% of the total lipid composition. It is essential for the optimal function of numerous enzymes that are involved in mitochondrial energy metabolism (Wikipedia). Cardiolipin biosynthesis occurs mainly in the mitochondria, but there also exists an alternative synthesis route for CDP-diacylglycerol that takes place in the endoplasmic reticulum. This second route may supplement this pathway. All membrane-localized enzymes are coloured dark green in the image. First, dihydroxyacetone phosphate (or glycerone phosphate) from glycolysis is used by the cytosolic enzyme glycerol-3-phosphate dehydrogenase [NAD(+)] to synthesize sn-glycerol 3-phosphate. Second, the mitochondrial outer membrane enzyme glycerol-3-phosphate acyltransferase esterifies an acyl-group to the sn-1 position of sn-glycerol 3-phosphate to form 1-acyl-sn-glycerol 3-phosphate (lysophosphatidic acid or LPA). Third, the enzyme 1-acyl-sn-glycerol-3-phosphate acyltransferase converts LPA into phosphatidic acid (PA or 1,2-diacyl-sn-glycerol 3-phosphate) by esterifying an acyl-group to the sn-2 position of the glycerol backbone. PA is then transferred to the inner mitochondrial membrane to continue cardiolipin synthesis. Fourth, magnesium-dependent phosphatidate cytidylyltransferase catalyzes the conversion of PA into CDP-diacylglycerol. Fifth, CDP-diacylglycerol--glycerol-3-phosphate 3-phosphatidyltransferase synthesizes phosphatidylglycerophosphate (PGP). Sixth, phosphatidylglycerophosphatase and protein-tyrosine phosphatase dephosphorylates PGP to form phosphatidylglycerol (PG). Last, cardiolipin synthase catalyzes the synthesis of cardiolipin by transferring a phosphatidyl group from a second CDP-diacylglycerol to PG. It requires a divalent metal cation cofactor.

References
PMID 3027100, PMID 3755721, PMID 3015943, PMID 1721057, PMID 16682971, PMID 16141072